# Phosphatidylethanolamine Biosynthesis PE(20:3(5Z,8Z,11Z)/24:0) (SMP0015517, PW016389)

Organism: Homo sapiens
Category: Metabolite Pathway / Metabolic

## Description
Phosphatidylethanolamines (PE) are a class of phospholipids that incorporate a phosphoric acid headgroup into a diacylglycerol backbone. They are the second most abundant phospholipid in eukaryotic cell membranes, and contrary to phosphatidylcholine, it is concentrated with phosphatidylserine in the cell membrane's inner leaflet. In Homo sapiens, there exist two phosphatidylethanolamine biosynthesis pathways. In the visualization, all enzymes that are dark green in colour are membrane-localized. The first pathway synthesizes phosphatidylethanolamine from ethanolamine via the Kennedy pathway. First, the cytosol-localized enzyme choline/ethanolamine kinase catalyzes the conversion of choline into phosphocholine. Second, choline-phosphate cytidylyltransferase, localized to the endoplasmic reticulum membrane, catalyzes the conversion of phosphocholine to CDP-choline. Last, choline/ethanolaminephosphotransferase catalyzes phosphatidylcholine biosynthesis from CDP-choline. It requires either magnesium or manganese ions as cofactors. Phosphatidylethanolamine is also synthesized from phosphatidylserine at the mitochondrial inner membrane by phosphatidylserine decarboxylase. Phosphatidylserine, itself, is synthesized using a base-exchange reaction with phosphatidylcholine. This reaction is catalyzed by phosphatidylserine synthase which is located in the endoplasmic reticulum membrane.

## Steps
1. Ethanolamine + Adenosine triphosphate => Adenosine diphosphate + Hydrogen Ion + O-Phosphoethanolamine; catalyst: Choline kinase alpha (CHKA); EC 2.7.1.82
2. Cytidine triphosphate + O-Phosphoethanolamine => CDP-Ethanolamine + Pyrophosphate; catalyst: Ethanolamine-phosphate cytidylyltransferase (PCYT2); EC 2.7.7.14
3. CDP-Ethanolamine + DG(20:3(5Z,8Z,11Z)/24:0/0:0) => Cytidine monophosphate + PE(20:3(5Z,8Z,11Z)/24:0); catalyst: Choline/ethanolaminephosphotransferase 1 (CEPT1)
4. L-Serine + PC(20:3(5Z,8Z,11Z)/24:0) => PS(20:3(5Z,8Z,11Z)/24:0) + Choline; catalyst: Phosphatidylserine synthase 1 (PTDSS1); EC 2.7.8.-
5. PS(20:3(5Z,8Z,11Z)/24:0) => Carbon dioxide + PE(20:3(5Z,8Z,11Z)/24:0); catalyst: Phosphatidylserine decarboxylase proenzyme (PISD)

## Linked pathways
Phosphatidylcholine Biosynthesis via PC(20:3(5Z,8Z,11Z)/24:0)

## Proteins
Phosphatidylserine synthase 1 (PTDSS1, P48651); Phosphatidylserine decarboxylase proenzyme (PISD, Q9UG56); Ethanolamine-phosphate cytidylyltransferase (PCYT2, Q99447); Choline/ethanolaminephosphotransferase 1 (CEPT1, Q9Y6K0); Choline kinase alpha (CHKA, P35790)

## Metabolites
Adenosine diphosphate; Adenosine triphosphate; CDP-Ethanolamine; Carbon dioxide; Choline; Cytidine monophosphate; Cytidine triphosphate; DG(20:3(5Z,8Z,11Z)/24:0/0:0); Ethanolamine; Hydrogen Ion; L-Serine; O-Phosphoethanolamine; PC(20:3(5Z,8Z,11Z)/24:0); PE(20:3(5Z,8Z,11Z)/24:0); PS(20:3(5Z,8Z,11Z)/24:0); Pyrophosphate

## References
PMID 22791820, PMID 10893425, PMID 19915674, PMID 1618328, PMID 16554811, PMID 15489334, PMID 9083101, PMID 14702039